One subsystem of Path2Models BMID000000141945, a genome-scale metabolic model of Waddlia chondrophila (strain ATCC VR-1470 / WSU 86-1044): 9 reactions and 7 genes.
The model assigns no subsystems; reactions are grouped by the KEGG pathway of their KEGG reaction, so a group may be only a fragment of its pathway. Arrows are two-way because the pipeline did not curate directions.

1. (S)-3-Hydroxybutanoyl-CoA:NAD+ oxidoreductase, EC 1.1.1.157, 1.1.1.211, 1.1.1.35
   H(+) + NADH(2-) + acetoacetyl-CoA(4-) <=> (S)-3-hydroxybutanoyl-CoA(4-) + NAD(+)  (intracellular)
   Genes: wcw_1274
   KEGG R01975

2. (S)-3-Hydroxybutanoyl-CoA hydro-lyase, EC 4.2.1.-, 4.2.1.116, 4.2.1.17, 4.2.1.55
   H2O + crotonoyl-CoA(4-) <=> (S)-3-hydroxybutanoyl-CoA(4-)  (intracellular)
   Genes: wcw_1274 or wcw_1473 or MetaCyc_GHGA_1274_MONOMER
   KEGG R03026

3. L-erythro-3,5-diaminohexanoate:NAD+ oxidoreductase (deaminating), EC 1.4.1.11, 1.4.1.-
   H(+) + NADH(2-) + NH4(+) + (5S)-5-amino-3-oxohexanoic acid zwitterion <=> (3S,5S)-3,5-diammoniohexanoate + H2O + NAD(+)  (intracellular)
   KEGG R03349

4. (3S)-3,6-Diaminohexanoate 5,6-aminomutase, EC 5.4.3.3
   (3S)-3,6-diammoniohexanoate <=> (3S,5S)-3,5-diammoniohexanoate  (intracellular)
   KEGG R03275

5. Acetyl-CoA:acetyl-CoA C-acetyltransferase, EC 2.3.1.16, 2.3.1.9
   CoA + acetoacetyl-CoA(4-) <=> 2 acetyl-CoA(4-)  (intracellular)
   Genes: wcw_1471
   KEGG R00238

6. 2-Oxoadipate:lipoamde 2-oxidoreductase(decarboxylating and acceptor-succinylating), EC 1.2.4.2
   2 H(+) + 2-oxoadipate(2-) + Enzyme N6-(lipoyl)lysine <=> CO(2) + [Dihydrolipoyllysine-residue succinyltransferase] S-glutaryldihydrolipoyllysine  (intracellular)
   Genes: wcw_0997
   KEGG R01940

7. Glutaryl-CoA:dihydrolipoamide S-succinyltransferase, EC 2.3.1.61
   dihydrolipoylprotein + glutaryl-CoA(5-) <=> CoA + [Dihydrolipoyllysine-residue succinyltransferase] S-glutaryldihydrolipoyllysine  (intracellular)
   Genes: wcw_0998
   KEGG R02571

8. L-3-Aminobutyryl-CoA ammonia-lyase, EC 4.3.1.14
   NH4(+) + crotonoyl-CoA(4-) <=> L-3-aminobutanoyl-CoA(3-)  (intracellular)
   KEGG R03030

9. L-Lysine 2,3-aminomutase, EC 5.4.3.2
   L-lysinium(1+) <=> (3S)-3,6-diammoniohexanoate  (intracellular)
   Genes: MetaCyc_GHGA_323_MONOMER
   KEGG R00461

Subsystem: Lysine degradation